unknown_taxon_SEED_model (freiburgermsu/CommScores): Valine, leucine and isoleucine biosynthesis
Organism: an organism or community that the file does not name
14 reactions and 28 genes.
The model file names no subsystems; reactions are grouped by the subsystem or pathway that their identifiers have in BiGG, VMH, KEGG or MetaCyc, so a group may be only a fragment of its pathway.

1. 2 3 Dihydroxy 3 methylpentanoate NADP plus oxidoreductase isomerizing (rxn03435_c0), EC 1.1.1.86
   NADP + 2,3-Dihydroxy-3-methylvalerate <-> NADPH + H+ + (R)-3-Hydroxy-3-methyl-2-oxopentanoate  (cytosol)
   Genes: CF_S4_assembly.RAST.CDS.3958 or (CF_S4_assembly.RAST.CDS.3958 or CF_S4_assembly.RAST.CDS.3958_mRNA)

2. (S)-2-Aceto-2-hydroxybutanoate:NADP+ oxidoreductase (isomerizing) (rxn03436_c0), EC 1.1.1.86, 5.4.99.3
   2-Aceto-2-hydroxybutanoate <-> (R)-3-Hydroxy-3-methyl-2-oxopentanoate  (cytosol)
   Genes: CF_S4_assembly.RAST.CDS.3958 or (CF_S4_assembly.RAST.CDS.3958 or CF_S4_assembly.RAST.CDS.3958_mRNA)

3. L-Valine:pyruvate aminotransferase (rxn00904_c0), EC 2.6.1.66
   Pyruvate + L-Valine <-> L-Alanine + 3-Methyl-2-oxobutanoate  (cytosol)
   Genes: CF_S4_assembly.RAST.CDS.2009 or CF_S4_assembly.RAST.CDS.2009_mRNA

4. acetyl CoA 3 methyl 2 oxobutanoate C acetyltransferase thioester hydrolysing carboxymethyl forming (rxn00902_c0), EC 2.3.3.13, 4.1.3.12
   H2O + Acetyl-CoA + 3-Methyl-2-oxobutanoate -> CoA + H+ + 2-Isopropylmalate  (cytosol)
   Genes: CF_S4_assembly.RAST.CDS.2356 or CF_S4_assembly.RAST.CDS.2356_mRNA or CF_S4_assembly.RAST.CDS.3823 or CF_S4_assembly.RAST.CDS.3823_mRNA

5. 2-Isopropylmalate hydro-lyase (rxn02789_c0), EC 4.2.1.33
   2-Isopropylmalate <-> H2O + 2-Isopropylmaleate  (cytosol)
   Genes: (CF_S4_assembly.RAST.CDS.2359 or CF_S4_assembly.RAST.CDS.2359_mRNA) or (CF_S4_assembly.RAST.CDS.2358 or CF_S4_assembly.RAST.CDS.2358_mRNA)

6. 3-Isopropylmalate hydro-lyase (rxn02811_c0), EC 4.2.1.33
   3-Isopropylmalate <-> H2O + 2-Isopropylmaleate  (cytosol)
   Genes: (CF_S4_assembly.RAST.CDS.2358 or CF_S4_assembly.RAST.CDS.2358_mRNA) and (CF_S4_assembly.RAST.CDS.2359 or CF_S4_assembly.RAST.CDS.2359_mRNA)

7. 3-Isopropylmalate:NAD+ oxidoreductase (rxn03062_c0), EC 1.1.1.85
   NAD + 3-Isopropylmalate <-> NADH + H+ + 2-isopropyl-3-oxosuccinate  (cytosol)
   Genes: CF_S4_assembly.RAST.CDS.2357 or CF_S4_assembly.RAST.CDS.2357_mRNA

8. 2-Oxo-4-methyl-3-carboxypentanoate decarboxylation (rxn01208_c0)
   H+ + 2-isopropyl-3-oxosuccinate -> CO2 + 4MOP  (cytosol)
   Genes: unknown gene

9. 2 3 Dihydroxy 3 methylpentanoate hydro lyase (rxn03437_c0), EC 4.2.1.9
   2,3-Dihydroxy-3-methylvalerate -> H2O + 3MOP  (cytosol)
   Genes: CF_S4_assembly.RAST.CDS.3955 or CF_S4_assembly.RAST.CDS.3955_mRNA

10. 2R 3S 3 methylmalate NAD plus oxidoreductase (rxn00735_c0), EC 1.1.1.85
   NADH + CO2 + 2-Oxobutyrate <-> NAD + D-erythro-3-Methylmalate  (cytosol)
   Genes: CF_S4_assembly.RAST.CDS.2357 or CF_S4_assembly.RAST.CDS.2357_mRNA

11. 2 3 Dihydroxy 3 methylbutanoate NADP plus oxidoreductase isomerizing (rxn03068_c0), EC 1.1.1.86
   NADP + 2,3-Dihydroxy-isovalerate <-> NADPH + H+ + 2-Oxo-3-hydroxyisovalerate  (cytosol)
   Genes: CF_S4_assembly.RAST.CDS.3958 or (CF_S4_assembly.RAST.CDS.3958 or CF_S4_assembly.RAST.CDS.3958_mRNA)

12. pyruvate 2 oxobutanoate acetaldehydetransferase decarboxylating (rxn08043_c0), EC 2.2.1.6
   Pyruvate + H+ + 2-Oxobutyrate -> CO2 + 2-Aceto-2-hydroxybutanoate  (cytosol)
   Genes: (CF_S4_assembly.RAST.CDS.1907 or CF_S4_assembly.RAST.CDS.1907_mRNA or CF_S4_assembly.RAST.CDS.2353 or CF_S4_assembly.RAST.CDS.2353_mRNA or CF_S4_assembly.RAST.CDS.3952 or CF_S4_assembly.RAST.CDS.3952_mRNA) and (CF_S4_assembly.RAST.CDS.1908 or CF_S4_assembly.RAST.CDS.1908_mRNA or CF_S4_assembly.RAST.CDS.2352 or CF_S4_assembly.RAST.CDS.2352_mRNA or CF_S4_assembly.RAST.CDS.3953 or CF_S4_assembly.RAST.CDS.3953_mRNA)

13. pyruvate pyruvate acetaldehydetransferase decarboxylating (rxn15021_c0), EC 2.2.1.6, 4.1.3.18
   2 Pyruvate + H+ -> CO2 + (2S)-2-hydroxy-2-methyl-3-oxobutanoate  (cytosol)
   Genes: (CF_S4_assembly.RAST.CDS.1907 or CF_S4_assembly.RAST.CDS.1907_mRNA or CF_S4_assembly.RAST.CDS.2353 or CF_S4_assembly.RAST.CDS.2353_mRNA or CF_S4_assembly.RAST.CDS.3952 or CF_S4_assembly.RAST.CDS.3952_mRNA) and (CF_S4_assembly.RAST.CDS.1908 or CF_S4_assembly.RAST.CDS.1908_mRNA or CF_S4_assembly.RAST.CDS.2352 or CF_S4_assembly.RAST.CDS.2352_mRNA or CF_S4_assembly.RAST.CDS.3953 or CF_S4_assembly.RAST.CDS.3953_mRNA)

14. 2 3 Dihydroxy 3 methylbutanoate hydro lyase (rxn15467_c0), EC 4.2.1.9
   (2R)-2,3-dihydroxy-3-methylbutanoate -> H2O + 3-Methyl-2-oxobutanoate  (cytosol)
   Genes: CF_S4_assembly.RAST.CDS.3955 or CF_S4_assembly.RAST.CDS.3955_mRNA